Fatty acid oxidation in Homo sapiens (part 2 of 4)
Subsystem of ecModel_batch (SysBioChalmers/EnzymeConstrained_humanModels), a genome-scale metabolic model of Homo sapiens. It holds 636 reactions and 70 genes.
The model file names no subsystems; reactions are grouped by the subsystem or pathway that their identifiers have in BiGG, VMH, KEGG or MetaCyc, so a group may be only a fragment of its pathway.

179. Fatty Acid Beta Oxidation (C16:3->C14:2), Mitochondrial (arm)
   CoA + H2O + NAD+ + 2,7,10-Hexadecatrienoyl Coenzyme A → pmet_FAOXC163GC142m  (mitochondria)
   Genes: HADHA or HADHB

180. Fatty Acid Beta Oxidation (C16:3->C16:4), Peroxisomal (No1)
   O2 [peroxisome] + 4,7,10-Hexadecatrienoyl Coenzyme A [peroxisome] + 12.8601 prot_Q15067 [extracellular] → H2O2 [peroxisome] + 2,4,7,10-Hexadecatetraenoyl Coenzyme A [peroxisome]
   Genes: ACOX1

181. Fatty Acid Beta Oxidation (C16:4->C16:3), Peroxisomal (No1)
   H+ [peroxisome] + NADPH [peroxisome] + 2,4,7,10-Hexadecatetraenoyl Coenzyme A [peroxisome] + 2.92398e-05 prot_Q9NUI1 [extracellular] → NADP+ [peroxisome] + 3,7,10-Hexadecatrienoyl Coenzyme A [peroxisome]
   Genes: DECR2

182. Isomerization (C16:3), Peroxisomal (arm)
   3,7,10-Hexadecatrienoyl Coenzyme A → pmet_FAOXC163x  (peroxisome)
   Genes: EHHADH or ECI2

183. Fatty Acid Beta Oxidation (C16:4->C14:3), Peroxisomal (arm)
   CoA + H2O + NAD+ + 2,7,10,13-Hexadecatetraenoyl Coenzyme A → pmet_FAOXC164C143x  (peroxisome)
   Genes: ACAA1 or EHHADH or HSD17B4

184. Fatty Acid Beta Oxidation (C16:4->C16:5), Mitochondrial (No1)
   FAD [mitochondria] + 4,7,10,13-Hexadecatetraenoyl Coenzyme A [mitochondria] + 6.82501e-06 prot_P49748 [extracellular] → FADH2 [mitochondria] + 2,4,7,10,13-Hexadecapentaenoyl Coenzyme A [mitochondria]
   Genes: ACADVL

185. Fatty Acid Beta Oxidation (C16:5->C16:4), Mitochondrial (No1)
   H+ [mitochondria] + NADPH [mitochondria] + 2,4,7,10,13-Hexadecapentaenoyl Coenzyme A [mitochondria] + 2.92398e-05 prot_Q16698 [extracellular] → NADP+ [mitochondria] + 3,7,10,13-Hexadecatetraenoyl Coenzyme A [mitochondria]
   Genes: DECR1

186. Isomerization (C16:4), Mitochondrial (No1)
   3,7,10,13-Hexadecatetraenoyl Coenzyme A [mitochondria] + 1.0175e-05 prot_P42126 [extracellular] → 2,7,10,13-Hexadecatetraenoyl Coenzyme A [mitochondria]
   Genes: ECI1

187. Fatty Acid Beta Oxidation (C16:4->C14:3), Mitochondrial (arm)
   CoA + H2O + NAD+ + 2,7,10,13-Hexadecatetraenoyl Coenzyme A → pmet_FAOXC164C143m  (mitochondria)
   Genes: HADHA or HADHB

188. Fatty Acid Beta Oxidation (C16:4->C16:5), Peroxisomal (No1)
   O2 [peroxisome] + 4,7,10,13-Hexadecatetraenoyl Coenzyme A [peroxisome] + 12.8601 prot_Q15067 [extracellular] → H2O2 [peroxisome] + 2,4,7,10,13-Hexadecapentaenoyl Coenzyme A [peroxisome]
   Genes: ACOX1

189. Fatty Acid Beta Oxidation (C16:5->C16:4), Peroxisomal (No1)
   H+ [peroxisome] + NADPH [peroxisome] + 2,4,7,10,13-Hexadecapentaenoyl Coenzyme A [peroxisome] + 2.92398e-05 prot_Q9NUI1 [extracellular] → NADP+ [peroxisome] + 3,7,10,13-Hexadecatetraenoyl Coenzyme A [peroxisome]
   Genes: DECR2

190. Isomerization (C16:4), Peroxisomal (arm)
   3,7,10,13-Hexadecatetraenoyl Coenzyme A → pmet_FAOXC164x  (peroxisome)
   Genes: EHHADH or ECI2

191. Fatty Acid Beta Oxidation (C16->C14), Mitochondrial (arm)
   CoA + FAD + H2O + NAD+ + palmitoyl-CoA → pmet_FAOXC16C14m  (mitochondria)
   Genes: ACADVL or HADHA or HADHB

192. Fatty Acid Beta Oxidation (C16->C14), Peroxisomal (arm)
   CoA + H2O + NAD+ + O2 + palmitoyl-CoA → pmet_FAOXC16C14x  (peroxisome)
   Genes: ACAA1 or EHHADH or HSD17B4 or ACOX1

193. Fatty Acid Beta Oxidation (C16->C16Oh), Mitochondrial (arm)
   FAD + H2O + palmitoyl-CoA → pmet_FAOXC16C16OHm  (mitochondria)
   Genes: ACADVL or HADHA

194. Fatty Acid Omega Oxidation (C16->W-Ohc16), Endoplasmatic Reticulum (arm)
   NADPH + O2 + palmitate → pmet_FAOXC16OHC16r  (endoplasmic reticulum)
   Genes: CYP4F2 or CYP4F3

195. Fatty Acid Beta Oxidation (C17->C15), Mitochondrial (arm)
   CoA + FAD + H2O + heptadecanoyl-CoA + NAD+ → pmet_FAOXC17C15m  (mitochondria)
   Genes: ACADVL or HADHA or HADHB

196. Fatty Acid Beta Xoidation (C18:1->C16:1), Peroxisomal (arm)
   CoA + H2O + NAD+ + O2 + 9-Octadecenoyl Coenzyme A → pmet_FAOXC181C161x  (peroxisome)
   Genes: ACAA1 or EHHADH or HSD17B4 or ACOX1

197. Fatty Acid Beta Oxidation (C18:2->C16:2), Mitochondrial (arm)
   CoA + FAD + H2O + linoleoyl-CoA + NAD+ → pmet_FAOXC182C162m  (mitochondria)
   Genes: ACADVL or HADHA or HADHB

198. Fatty Acid Beta Oxidation (C18:2->C18:2Oh), Mitochondrial (arm)
   FAD + H2O + linoleoyl-CoA → pmet_FAOXC182C182OHm  (mitochondria)
   Genes: ACADVL or HADHA

199. Fatty Acid Beta Oxidation (C18:3->C16:3), Mitochondrial (arm)
   CoA + FAD + gamma-linolenoyl-CoA + H2O + NAD+ → pmet_FAOXC183C163Gm  (mitochondria)
   Genes: ACADVL or HADHA or HADHB

200. Fatty Acid Beta Oxidation (C18:4->C16:3), Peroxisomal (arm)
   CoA + H2O + NAD+ + 2,6,9,12-Octadecatetraenoyl Coenzyme A → pmet_FAOXC184C163x  (peroxisome)
   Genes: ACAA1 or EHHADH or HSD17B4

201. Fatty Acid Beta Oxidation (C18:4->C16:4), Peroxisomal (arm)
   CoA + H2O + NAD+ + O2 + (6Z,9Z,12Z,15Z)-octadecatetraenoyl-CoA → pmet_FAOXC184C164x  (peroxisome)
   Genes: ACAA1 or EHHADH or HSD17B4 or ACOX1

202. Isomerization of (C18:4), Mitochondrial (No1)
   3,6,9,12-Octadecatetraenoyl Coenzyme A [mitochondria] + 1.0175e-05 prot_P42126 [extracellular] → 2,6,9,12-Octadecatetraenoyl Coenzyme A [mitochondria]
   Genes: ECI1

203. Fatty Acid Beta Oxidation (C18:4->C16:3), Mitochondrial (arm)
   CoA + H2O + NAD+ + 2,6,9,12-Octadecatetraenoyl Coenzyme A → pmet_FAOXC184C163m  (mitochondria)
   Genes: HADHA or HADHB

204. Isomerization (C18:4), Peroxisomal (arm)
   3,6,9,12-Octadecatetraenoyl Coenzyme A → pmet_FAOXC184x  (peroxisome)
   Genes: EHHADH or ECI2

205. Isomerization (C18:5), Mitochondrial (No1)
   3,6,9,12,15-Octadecapentenoyl Coenzyme A [mitochondria] + 1.0175e-05 prot_P42126 [extracellular] → 2,6,9,12,15-Octadecapentenoyl Coenzyme A [mitochondria]
   Genes: ECI1

206. Fatty Acid Beta Oxidation (C18:5->C16:4), Mitochondrial (arm)
   CoA + H2O + NAD+ + 2,6,9,12,15-Octadecapentenoyl Coenzyme A → pmet_FAOXC185C164m  (mitochondria)
   Genes: ACADVL or HADHA or HADHB

207. Fatty Acid Beta Oxidation (C18->C18Oh), Mitochondrial (arm)
   FAD + H2O + stearoyl-CoA → pmet_FAOXC18C18OHm  (mitochondria)
   Genes: ACADVL or HADHA

208. Fatty Acid Beta Xoidation (C20:1->C18:1), Peroxisomal (arm)
   CoA + H2O + NAD+ + O2 + 11-Eicosenoyl Coenzyme A → pmet_FAOXC201C181x  (peroxisome)
   Genes: ACAA1 or EHHADH or HSD17B4 or ACOX1

209. Fatty Acid Beta Oxidation (C20:4->C18:4), Mitochondrial (arm)
   CoA + FAD + H2O + NAD+ + 5,8,11,14-Eicosatetraenoyl Coenzyme A → pmet_FAOXC204C184m  (mitochondria)
   Genes: ACADVL or HADHA or HADHB

210. Fatty Acid Beta Oxidation (C20:4->C20:5), Peroxisomal (No1)
   O2 [peroxisome] + 5,8,11,14-Eicosatetraenoyl Coenzyme A [peroxisome] + 12.8601 prot_Q15067 [extracellular] → H2O2 [peroxisome] + 2,5,8,11,14-Eicosapentaenoyl Coenzyme A [peroxisome]
   Genes: ACOX1

211. Fatty Acid Beta Oxidation (C20:5->C18:4), Peroxisomal (arm)
   CoA + H2O + NAD+ + 2,5,8,11,14-Eicosapentaenoyl Coenzyme A → pmet_FAOXC205C184x  (peroxisome)
   Genes: ACAA1 or EHHADH or HSD17B4

212. Fatty Acid Beta Oxidation (C20:5->C18:5), Mitochondrial (arm)
   CoA + FAD + H2O + NAD+ + 5,8,11,14,17-Eicosapentenoyl Coenzyme A → pmet_FAOXC205C185m  (mitochondria)
   Genes: ACADVL or HADHA or HADHB

213. Fatty Acid Beta Oxidation (C22:1->C20:1), Peroxisomal (arm)
   CoA + H2O + NAD+ + O2 + 13-Docosenoyl Coenzyme A → pmet_FAOXC221C201x  (peroxisome)
   Genes: ACAA1 or EHHADH or HSD17B4 or ACOX1

214. Fatty Acid Beta Oxidation (C22:5->C20:4), Peroxisomal (arm)
   CoA + H2O + NAD+ + 2,7,10,13,16-Docosapentenoyl Coenzyme A → pmet_FAOXC225C204x  (peroxisome)
   Genes: ACAA1 or EHHADH or HSD17B4

215. Fatty Acid Beta Oxidation (C22:5->C22:6), Mitochondrial (No1)
   (4Z,7Z,10Z,13Z,16Z)-docosapentaenoyl-CoA [mitochondria] + FAD [mitochondria] + 6.82501e-06 prot_P49748 [extracellular] → FADH2 [mitochondria] + 2,4,7,10,13,16-Docosahexenoyl Coenzyme A [mitochondria]
   Genes: ACADVL

216. Fatty Acid Beta Oxidation (C22:6->C22:5), Mitochondrial (No1)
   H+ [mitochondria] + NADPH [mitochondria] + 2,4,7,10,13,16-Docosahexenoyl Coenzyme A [mitochondria] + 2.92398e-05 prot_Q16698 [extracellular] → NADP+ [mitochondria] + 3,7,10,13,16-Docosapentenoyl Coenzyme A [mitochondria]
   Genes: DECR1

217. Isomerization (C22:5), Mitochondrial (No1)
   3,7,10,13,16-Docosapentenoyl Coenzyme A [mitochondria] + 1.0175e-05 prot_P42126 [extracellular] → 2,7,10,13,16-Docosapentenoyl Coenzyme A [mitochondria]
   Genes: ECI1

218. Fatty Acid Beta Oxidation (C22:5->C20:4), Mitochondrial (arm)
   CoA + H2O + NAD+ + 2,7,10,13,16-Docosapentenoyl Coenzyme A → pmet_FAOXC225C204m  (mitochondria)
   Genes: HADHA or HADHB

219. Fatty Acid Beta Oxidation (C22:5->C22:6), Peroxisomal (No1)
   (4Z,7Z,10Z,13Z,16Z)-docosapentaenoyl-CoA [peroxisome] + O2 [peroxisome] + 12.8601 prot_Q15067 [extracellular] → H2O2 [peroxisome] + 2,4,7,10,13,16-Docosahexenoyl Coenzyme A [peroxisome]
   Genes: ACOX1

220. Fatty Acid Beta Oxidation (C22:6->C22:5), Peroxisomal (No1)
   H+ [peroxisome] + NADPH [peroxisome] + 2,4,7,10,13,16-Docosahexenoyl Coenzyme A [peroxisome] + 2.92398e-05 prot_Q9NUI1 [extracellular] → NADP+ [peroxisome] + 3,7,10,13,16-Docosapentenoyl Coenzyme A [peroxisome]
   Genes: DECR2

221. Isomerization (C22:5), Peroxisomal (arm)
   3,7,10,13,16-Docosapentenoyl Coenzyme A → pmet_FAOXC225x  (peroxisome)
   Genes: EHHADH or ECI2

222. Fatty Acid Beta Oxidation (C22:6->C22:7), Mitochondrial (No1)
   (4Z,7Z,10Z,13Z,16Z,19Z)-docosahexaenoyl-CoA [mitochondria] + FAD [mitochondria] + 6.82501e-06 prot_P49748 [extracellular] → FADH2 [mitochondria] + 2,4,7,10,13,16,19-Docosaheptenoyl Coenzyme A [mitochondria]
   Genes: ACADVL

223. Fatty Acid Beta Oxidation (C22:7->C22:6), Mitochondrial (No1)
   H+ [mitochondria] + NADPH [mitochondria] + 2,4,7,10,13,16,19-Docosaheptenoyl Coenzyme A [mitochondria] + 2.92398e-05 prot_Q16698 [extracellular] → NADP+ [mitochondria] + 3,7,10,13,16,19-Docosahexenoyl Coenzyme A [mitochondria]
   Genes: DECR1

224. Isomerization (C22:6), Mitochondrial (No1)
   3,7,10,13,16,19-Docosahexenoyl Coenzyme A [mitochondria] + 1.0175e-05 prot_P42126 [extracellular] → 2,7,10,13,16,19-Docosahexenoyl Coenzyme A [mitochondria]
   Genes: ECI1

225. Fatty Acid Beta Oxidation (C22:6->C20:5), Mitochondrial (arm)
   CoA + H2O + NAD+ + 2,7,10,13,16,19-Docosahexenoyl Coenzyme A → pmet_FAOXC226C205m  (mitochondria)
   Genes: ACADVL or HADHA or HADHB

226. Fatty Acid Beta Oxidation (C22->C20), Peroxisomal (arm)
   CoA + docosanoyl-CoA + H2O + NAD+ + O2 → pmet_FAOXC22C20x  (peroxisome)
   Genes: ACAA1 or EHHADH or HSD17B4 or ACOX1

227. Fatty Acid Omega Oxidation by Hydroxylases (C22->C22Dc), Endoplasmatic Reticulum (arm)
   behenic acid + 2 H+ + 3 NADPH + 3 O2 → pmet_FAOXC22C22DCHYr  (endoplasmic reticulum)
   Genes: CYP4F2 or CYP4F3

228. Fatty Acid Omega Oxidation (C22->W-Ohc22), Endoplasmatic Reticulum (arm)
   behenic acid + NADPH + O2 → pmet_FAOXC22OHC22r  (endoplasmic reticulum)
   Genes: CYP4F2 or CYP4F3

229. Fatty Acid Beta Oxidation (C24:1->C22:1), Peroxisomal (arm)
   (15Z)-tetracosenoyl-CoA + CoA + H2O + NAD+ + O2 → pmet_FAOXC241C221x  (peroxisome)
   Genes: ACAA1 or EHHADH or HSD17B4 or ACOX1

230. Fatty Acid Beta Oxidation (C24->C22), Peroxisomal (arm)
   CoA + H2O + NAD+ + O2 + tetracosanoyl-CoA → pmet_FAOXC24C22x  (peroxisome)
   Genes: ACAA1 or EHHADH or HSD17B4 or ACOX1

231. Malonylcoa->Malonylcarnitine (arm)
   L-carnitine + malonyl-CoA → pmet_FAOXC3DC  (cytosol)
   Genes: CPT1A or CPT1C or CPT1B

232. Succ->C4Dcc (arm)
   L-carnitine + succinyl-CoA → pmet_FAOXC4C4DCc  (cytosol)
   Genes: CPT1A or CPT1C or CPT1B

233. Fatty Acid Beta Oxidation (C5->C3), Mitochondrial (arm)
   CoA + FAD + H2O + NAD+ + Pentanoyl Coenzyme A → pmet_FAOXC5C3x  (mitochondria)
   Genes: ACADS or ECHS1 or HADH or ACAA2

234. Fatty Acid Beta Oxidation (C6:1->C4:0), Peroxisomal (arm)
   (2E)-hexenoyl-CoA + CoA + H2O + NAD+ → pmet_FAOXC61C4x  (peroxisome)
   Genes: ACAA1 or EHHADH or HSD17B4

235. Isomerization (C6:1), Mitochondrial (No1)
   3-Hexenoyl Coenzyme A [mitochondria] + 1.0175e-05 prot_P42126 [extracellular] → (2E)-hexenoyl-CoA [mitochondria]
   Genes: ECI1

236. Trans-Hex-2-Enoyl Coenzyme A Reductase (arm)
   (2E)-hexenoyl-CoA + H+ + NADPH → pmet_r0791  (mitochondria)
   Genes: PECR or MECR

237. Fatty Acid Beta Oxidation (C6:1->C4:0), Mitochondrial (arm)
   (2E)-hexenoyl-CoA + CoA + H2O + NAD+ → pmet_FAOXC61C4m  (mitochondria)
   Genes: ECHS1 or HADH or ACAA2

238. Isomerization (C6:1), Peroxisomal (arm)
   3-Hexenoyl Coenzyme A → pmet_FAOXC61x  (peroxisome)
   Genes: EHHADH or ECI2

239. Fatty Acid Beta Oxidation (C6->C4), Mitochondrial (arm)
   CoA + FAD + H2O + hexanoyl-CoA + NAD+ → pmet_FAOXC6C4m  (mitochondria)
   Genes: ACADM or ECHS1 or HADH or ACAA2

240. Fatty Acid Beta Oxidation (C6->C4), Peroxisomal (arm)
   CoA + H2O + hexanoyl-CoA + NAD+ + O2 → pmet_FAOXC6C4x  (peroxisome)
   Genes: ACAA1 or EHHADH or HSD17B4 or ACOX1

241. Fatty Acid Beta Oxidation (C7->C5), Mitochondrial (arm)
   CoA + FAD + H2O + NAD+ + Heptanoyl Coenzyme A → pmet_FAOXC7C5m  (mitochondria)
   Genes: ACADM or ECHS1 or HADH or ACAA2

242. Fatty Acid Beta Oxidation (C8:1->C6:1), Mitochondrial (arm)
   CoA + FAD + H2O + NAD+ + 5-Octenoyl Coenzyme A → pmet_FAOXC81C61m  (mitochondria)
   Genes: ACADM or ECHS1 or HADH or ACAA2

243. Fatty Acid Beta Oxidation (C8:1->C6:1), Peroxisomal (arm)
   CoA + H2O + NAD+ + O2 + 5-Octenoyl Coenzyme A → pmet_FAOXC81C61x  (peroxisome)
   Genes: ACAA1 or EHHADH or HSD17B4 or ACOX1

244. Fatty Acid Beta Oxidation (C8->C6), Mitochondrial (arm)
   CoA + FAD + H2O + NAD+ + octanoyl-CoA → pmet_FAOXC8C6m  (mitochondria)
   Genes: ACADM or ECHS1 or HADH or ACAA2

245. Fatty Acid Beta Oxidation (C8->C6), Peroxisomal (arm)
   CoA + H2O + NAD+ + O2 + octanoyl-CoA → pmet_FAOXC8C6x  (peroxisome)
   Genes: ACAA1 or EHHADH or HSD17B4 or ACOX1

246. Fatty Acid Beta Oxidation (C9->C7), Mitochondrial (arm)
   CoA + FAD + H2O + NAD+ + Nonanoyl Coenzyme A → pmet_FAOXC9C7m  (mitochondria)
   Genes: ACADM or ECHS1 or HADH or ACAA2

247. Fatty Acid Omega Oxidation (W-Ohc16->C16Dc) (arm)
   16-hydroxyhexadecanoic acid + H2O + 2 NAD+ → pmet_FAOXOHC16C16DCc  (cytosol)
   Genes: ALDH3A2 or ADH5

248. Fatty Acid Beta Oxidation Trans (C10:1->C10:2), Mitochondrial (No1)
   FAD [mitochondria] + Trans4Decenoyl Coenzyme A [mitochondria] + 1.44676e-05 prot_P11310 [extracellular] → FADH2 [mitochondria] + Cis2Trans4Decadienoyl Coenzyme A [mitochondria]
   Genes: ACADM

249. Fatty Acid Beta Oxidation Trans (C10:2->C10:1), Mitochondrial (No1)
   H+ [mitochondria] + NADPH [mitochondria] + Cis2Trans4Decadienoyl Coenzyme A [mitochondria] + 2.92398e-05 prot_Q16698 [extracellular] → NADP+ [mitochondria] + trans-3-decenoyl-CoA [mitochondria]
   Genes: DECR1

250. Isomerization Trans (C12:2), Mitochondrial (No1)
   Trans3,6Dodecadienoyl Coenzyme A [mitochondria] + 1.0175e-05 prot_P42126 [extracellular] → Trans2,6Dodecadienoyl Coenzyme A [mitochondria]
   Genes: ECI1

251. Fatty Acid Beta Oxidation Trans (C12:2->C10:1), Mitochondrial (arm)
   CoA + H2O + NAD+ + Trans2,6Dodecadienoyl Coenzyme A → pmet_FAOXTC122TC101m  (mitochondria)
   Genes: ECHS1 or HADH or ACAA2

252. Fatty Acid Beta Oxidation Trans (C14:2->C12:2), Mitochondrial (arm)
   CoA + FAD + H2O + NAD+ + Trans5,8Tetradecadienoyl Coenzyme A → pmet_FAOXTC142TC122m  (mitochondria)
   Genes: ACADVL or HADHA or HADHB

253. Fatty Acid Beta Oxidation Trans (C16:2->C14:2), Mitochondrial (arm)
   CoA + FAD + H2O + NAD+ + Trans7,10-Hexadecadienoyl Coenzyme A → pmet_FAOXTC162TC142m  (mitochondria)
   Genes: ACADVL or HADHA or HADHB

254. Fatty Acid Beta Oxidation (C12:2->C10:1), Peroxisomal (arm)
   CoA + H2O + NAD+ + 2,6-Dodecadienoyl Coenzyme A → pmet_FOAXC122C101x  (peroxisome)
   Genes: ACAA1 or EHHADH or HSD17B4

255. Transport of 11-Octadecenoyl Carnitine into the Mitochondrial Matrix (arm)
   L-carnitine + 11-Octadecenoyl Coenzyme A → pmet_OCD11COACPT1  (cytosol)
   Genes: CPT1A or CPT1C or CPT1B

256. Uptake of Vaccenic Acid (arm)
   ATP [cytosol] + cis-vaccenic acid [extracellular] + CoA [cytosol] → pmet_OCT11EFATP [cytosol]
   Genes: SLC27A5 or SLC27A6 or SLC27A1 or SLC27A2 or SLC27A3 or SLC27A4

257. Hydrolysis of Fatty Acyl Coenzyme A (14:1) (No1)
   H2O [cytosol] + Tetradecenoyl Coenzyme A (N-C14:1) [cytosol] + 8.41751e-07 prot_Q86TX2 [extracellular] → (9E)-tetradecenoic acid [cytosol] + CoA [cytosol] + H+ [cytosol]
   Genes: ACOT1

258. Hydrolysis of Trans7, 10-Hexadecadienoylcoa to 7Z, 10Z-Hexadecadienoic Acid (arm)
   H2O + Trans7,10-Hexadecadienoyl Coenzyme A → pmet_THEXDDm  (mitochondria)
   Genes: ACOT7 or ACOT8 or ACOT2 or ACOT13

259. Hydrolysis of 7, 10, 13-Hexadecatrienoylcoa to 7, 10, 13-Hexadecatrienoic Acid (arm)
   H2O + 7,10,13-Hexadecatrienoyl Coenzyme A → pmet_HEXDTRm  (mitochondria)
   Genes: ACOT7 or ACOT8 or ACOT2 or ACOT13

260. Dehydrogenation of Heptadecanoyl Coa (No1)
   FAD [mitochondria] + heptadecanoyl-CoA [mitochondria] + 0.000123457 prot_P28330 [extracellular] → FADH2 [mitochondria] + Trans-Delta-2-Heptadecanoyl Coenzyme A [mitochondria]
   Genes: ACADL

261. Hydrolysis of Heptadecenoyl Coa (arm)
   H2O + Trans-Delta-2-Heptadecanoyl Coenzyme A → pmet_HPDECEm  (mitochondria)
   Genes: ACOT7 or ACOT8 or ACOT2 or ACOT13

262. Hydrolysis of Trans, Cis, Cis-2, 11, 14-Eicosatrienoyl Coenzyme A to Trans, Cis, Cis-2, 11, 14-Eicosatrienoic Acid (arm)
   H2O + trans,cis,cis-2,11,14-eicosatrienoyl-CoA → pmet_EIC21114TRc  (cytosol)
   Genes: ACOT7 or ACOT1 or ACOT13 or ACOT11

263. Hydrolysis of 5, 8, 11, 14, 17-Eicosapentenoylcoa to 5, 8, 11, 14, 17-Eicosapentenoic Acid (arm)
   H2O + 5,8,11,14,17-Eicosapentenoyl Coenzyme A → pmet_5EIPENCm  (mitochondria)
   Genes: ACOT7 or ACOT8 or ACOT2 or ACOT13

264. Carnitine Dimethyl Nonanoyl Transferase, Revsible, Peroxisomal (reversible) (arm)
   CoA + 4,8-dimethylnonanoylcarnitine → pmet_CSNAT2x_REV  (peroxisome)
   Genes: CROT or CRAT

265. Carnitine O-Palmitoyltransferase (reversible) (arm)
   CoA + hexacosanoylcarnitine → pmet_HEXCCPT1_REV  (cytosol)
   Genes: CPT1A or CPT1C or CPT1B

266. Palmitoyl Coenzyme A:L-Carnitine O-Palmitoyltransferase (reversible) (arm)
   CoA + L-palmitoylcarnitine → pmet_r0437_REV  (peroxisome)
   Genes: CPT1A or CPT2

267. Trans-Oct-2-Enoyl Coenzyme A Reductase (reversible) (arm)
   (2E)-octenoyl-CoA + H+ + NADPH → pmet_r0633_REV  (mitochondria)
   Genes: PECR or MECR

268. Trans-Dodec-2-Enoyl Coenzyme A Reductase (reversible) (arm)
   (2E)-dodecenoyl-CoA + H+ + NADPH → pmet_r0638_REV  (mitochondria)
   Genes: PECR or MECR

269. Trans-Tetradec-2-Enoyl Coenzyme A Reductase (reversible) (arm)
   (2E)-tetradecenoyl-CoA + H+ + NADPH → pmet_r0652_REV  (mitochondria)
   Genes: PECR or MECR

270. Trans-Hex-2-Enoyl Coenzyme A Reductase (reversible) (arm)
   hexanoyl-CoA + NADP+ → pmet_r0791_REV  (mitochondria)
   Genes: PECR or MECR

271. RE1516X (reversible) (arm)
   FADH2 + trans,cis,cis-2,9,12-octadecatrienoyl-CoA → pmet_RE1516X_REV  (peroxisome)
   Genes: ACOX3 or ACOX1

272. RE1517X (reversible) (arm)
   FADH2 + trans,cis,cis-2,7,10-hexadecatrienoyl-CoA → pmet_RE1517X_REV  (peroxisome)
   Genes: ACOX3 or ACOX1

273. RE1518X (reversible) (arm)
   FADH2 + trans-2-cis,cis-5,8-tetradecatrienoyl-CoA → pmet_RE1518X_REV  (peroxisome)
   Genes: ACOX3 or ACOX1

274. Dodecenoyl Coenzyme A Isomerase (reversible) (arm)
   trans,cis-lauro-2,6-dienoyl-CoA → pmet_RE1573X_REV  (peroxisome)
   Genes: EHHADH or ECI2

275. 3-Hydroxyacyl Coenzyme A Dehydrogenase (reversible) (arm)
   H+ + NADH + 3-Oxolaur-Cis-5-Enoyl Coenzyme A → pmet_RE2910M_REV  (mitochondria)
   Genes: HSD17B10 or HADHA or EHHADH or HSD17B4 or HADHB or HADH

276. RE2913X (reversible) (arm)
   FADH2 + trans,cis-hexadeca-2,9-dienoyl-CoA → pmet_RE2913X_REV  (peroxisome)
   Genes: ACOX3 or ACOX1

277. RE2914X (reversible) (arm)
   FADH2 + trans,cis-myristo-2,7-dienoyl-CoA → pmet_RE2914X_REV  (peroxisome)
   Genes: ACOX3 or ACOX1

278. RE2915M (reversible) (arm)
   (5Z)-dodecenoyl-CoA + FAD → pmet_RE2915M_REV  (mitochondria)
   Genes: ACADL or ACADM or ACOX1 or ACADSB

279. Enoyl Coenzyme A Hydratase (reversible) (arm)
   3(S)-3-Hydroxydodecen-(5Z)-Oyl Coenzyme A → pmet_RE2921M_REV  (mitochondria)
   Genes: HADHA or EHHADH or ECHS1 or HADHB

280. Dodecenoyl Coenzyme A Isomerase (reversible) (arm)
   trans-3-cis-8,11,14-eicosatetraenoyl-CoA → pmet_RE3002X_REV  (peroxisome)
   Genes: EHHADH or ECI2

281. Enoyl Coenzyme A Hydratase (reversible) (arm)
   (3S)-3-Hydroxy-Cis-8-Tetradecenoyl Coenzyme A → pmet_RE3004M_REV  (mitochondria)
   Genes: HADHA or EHHADH or ECHS1 or HADHB

282. 3-Hydroxyacyl Coenzyme A Dehydrogenase (reversible) (arm)
   H+ + NADH + 3-Oxo-Cis-8-Tetradecenoyl Coenzyme A → pmet_RE3005M_REV  (mitochondria)
   Genes: HSD17B10 or EHHADH or HSD17B4 or HADH

283. Long-Chain-Fatty-Acid- Coenzyme A Ligase (reversible) (arm)
   AMP + linolenoyl-CoA + PPi → pmet_RE3114R_REV  (endoplasmic reticulum)
   Genes: ACSL4 or ACSL3 or SLC27A2 or ACSL1 or ACSL6 or ACSL5

284. Long-Chain-Fatty-Acid- Coenzyme A Ligase (reversible) (arm)
   (5Z,8Z,11Z,14Z,17Z)-eicosapentaenoyl-CoA + AMP + PPi → pmet_RE3132R_REV  (endoplasmic reticulum)
   Genes: ACSL4 or ACSL3 or SLC27A2 or ACSL1 or ACSL6 or ACSL5

285. Enoyl Coenzyme A Hydratase (reversible) (arm)
   3(S),8(S)-dihydroxy-(6E,10Z)-hexadecadienoate → pmet_RE3398M_REV  (mitochondria)
   Genes: HADHA or EHHADH or ECHS1 or HADHB

286. Production of Decanoylcarnitine (reversible) (arm)
   CoA + Decanoyl Carnitine → pmet_C100CPT1_REV  (cytosol)
   Genes: CPT1A or CPT1C or CPT1B

287. Production of Decenoylcarnitine (reversible) (arm)
   CoA + Decenoyl Carnitine → pmet_C101CPT1_REV  (cytosol)
   Genes: CPT1A or CPT1C or CPT1B

288. Production of Decadienoylcarnitine (reversible) (arm)
   CoA + Decadienoyl Carnitine → pmet_C102CPT1_REV  (cytosol)
   Genes: CPT1A or CPT1C or CPT1B

289. Production of 3-Ohdecanoylcarnitinec (reversible) (arm)
   CoA + 3-Hydroxydecanoylcarnitine → pmet_C10OHc_REV  (cytosol)
   Genes: CPT1A or CPT1C or CPT1B

290. Production of Dodecanoylcarnitine (reversible) (arm)
   CoA + Lauroyl Carnitine → pmet_C120CPT1_REV  (cytosol)
   Genes: CPT1A or CPT1C or CPT1B

291. Production of Dodecenoylcarnitine (reversible) (arm)
   CoA + Dodecenoyl Carnitine → pmet_C121CPT1_REV  (cytosol)
   Genes: CPT1A or CPT1C or CPT1B

292. Production of 3-Ohdodecanoylcarnitinec (reversible) (arm)
   CoA + 3-Hydroxydodecanoylcarnitine → pmet_C12OHc_REV  (cytosol)
   Genes: CPT1A or CPT1C or CPT1B

293. Production of Tetradecenoylcarnitine (reversible) (arm)
   CoA + Tetradecenoyl Carnitine → pmet_C141CPT1_REV  (cytosol)
   Genes: CPT1A or CPT1C or CPT1B

294. Production of 3-Hydroxytetradecenoyl Carnitine (reversible) (arm)
   CoA + 3-Hydroxy Tetradecenoyl-7-Carnitine → pmet_C141OHc_REV  (cytosol)
   Genes: CPT1A or CPT1C or CPT1B

295. Production of Tetradecadienoylcarnitine (reversible) (arm)
   CoA + Tetradecadienoyl Carnitine → pmet_C142CPT1_REV  (cytosol)
   Genes: CPT1A or CPT1C or CPT1B

296. Production of 3-Hydroxytetradeca Dienoyl Carnitine (reversible) (arm)
   CoA + 3-Hydroxy Trans5,8Tetradecadienoyl Carnitine → pmet_C142OHc_REV  (cytosol)
   Genes: CPT1A or CPT1C or CPT1B

297. Production of 3-Hydroxytetradecanoylcarnitine (reversible) (arm)
   CoA + 3-Hydroxy-Tetradecanoyl Carnitine → pmet_C14OHc_REV  (cytosol)
   Genes: CPT1A or CPT1C or CPT1B

298. Production of 3-Hydroxyhexadecenoylcarnitine (reversible) (arm)
   CoA + 3-Hydroxyhexadecenoylcarnitine → pmet_C161OHc_REV  (cytosol)
   Genes: CPT1A or CPT1C or CPT1B

299. Production of 3-Hydroxy Hexadecadienoyl Carnitine (reversible) (arm)
   CoA + 3-Hydroxy Trans7,10-Hexadecadienoyl Carnitine → pmet_C162OHc_REV  (cytosol)
   Genes: CPT1A or CPT1C or CPT1B

300. Production of Hexadecanedioylcarnitine (reversible) (arm)
   CoA + Hexadecanedioic Acid Mono-L-Carnitine Ester → pmet_C16DCc_REV  (cytosol)
   Genes: CPT1A or CPT1C or CPT1B

301. Production of 3-Hydroxyhexadecanoylcarnitinec (reversible) (arm)
   CoA + 3-Hydroxyhexadecanoylcarnitine → pmet_C16OHc_REV  (cytosol)
   Genes: CPT1A or CPT1C or CPT1B

302. Production of 3-Hydroxyoctadecenoylcarnitinec (reversible) (arm)
   CoA + 3-Hydroxy-Octadecenoyl Carnitine → pmet_C181OHc_REV  (cytosol)
   Genes: CPT1A or CPT1C or CPT1B

303. Production of 3-Hydroxyoctadecadienoylcarnitine (reversible) (arm)
   CoA + 3-Hydroxyoctadecadienoylcarnitine → pmet_C182OHc_REV  (cytosol)
   Genes: CPT1A or CPT1C or CPT1B

304. Production of 3-Hydroxyoctadecanoylcarnitine (reversible) (arm)
   CoA + 3-Hydroxyoctadecanoyl Carnitine → pmet_C18OHc_REV  (cytosol)
   Genes: CPT1A or CPT1C or CPT1B

305. Production of 3-Hydroxybytyryl Carnitinec (reversible) (arm)
   CoA + 3-Hydroxy Butyryl Carnitine → pmet_C4OHc_REV  (cytosol)
   Genes: CPT1A or CPT1C or CPT1B

306. Production of Isovalerylcarnitine (reversible) (arm)
   CoA + Isovaleryl Carnitine → pmet_C50CPT1_REV  (cytosol)
   Genes: CPT1A or CPT1C or CPT1B

307. Production of Tiglylcarnitine (reversible) (arm)
   CoA + Tiglyl Carnitine → pmet_C51CPT1_REV  (cytosol)
   Genes: CPT1A or CPT1C or CPT1B

308. Production of Hexanoylcarnitine (reversible) (arm)
   CoA + Hexanoyl Carnitine → pmet_C60CPT1_REV  (cytosol)
   Genes: CPT1A or CPT1C or CPT1B

309. Production of Octanoylcarnitine (reversible) (arm)
   CoA + L-octanoylcarnitine → pmet_C80CPT1_REV  (cytosol)
   Genes: CPT1A or CPT1C or CPT1B

310. Production of Ocetenoylcarnitine (reversible) (arm)
   CoA + Octenoyl Carnitine → pmet_C81CPT1_REV  (cytosol)
   Genes: CPT1A or CPT1C or CPT1B

311. Malonylcoa->Malonylcarnitine (reversible) (arm)
   CoA + Malonyl Carnitine → pmet_FAOXC3DC_REV  (cytosol)
   Genes: CPT1A or CPT1C or CPT1B

312. Production of Glutaryl Carnitine (reversible) (arm)
   CoA + Glutaryl Carnitine → pmet_FAOXC5C5DCc_REV  (cytosol)
   Genes: CPT1A or CPT1C or CPT1B

313. (3-Hydroxyisovalerylcoa->3-Hydroxyisovalerylcarnitine) (reversible) (arm)
   CoA + 3-Hydroxy-Isovaleryl Carnitine → pmet_FAOXC5OHc_REV  (cytosol)
   Genes: CPT1A or CPT1C or CPT1B

314. Transport into the Mitochondria (Carnitine)
   ocosatetraenoylcarnitine [cytosol] → ocosatetraenoylcarnitine [mitochondria]
   Genes: SLC25A20

315. Transport into the Mitochondria (Carnitine) (reversible)
   ocosatetraenoylcarnitine [mitochondria] → ocosatetraenoylcarnitine [cytosol]
   Genes: SLC25A20

316. Carnitine Transferase (No1)
   CoA [mitochondria] + ocosatetraenoylcarnitine [mitochondria] + 0.00574384 prot_P23786 [extracellular] → (7Z,10Z,13Z,16Z)-docosatetraenoyl-CoA [mitochondria] + L-carnitine [mitochondria]
   Genes: CPT2

317. Beta Oxidation of Long Chain Fatty Acid (arm)
   (7Z,10Z,13Z,16Z)-docosatetraenoyl-CoA + CoA + FAD + H2O + NAD+ → pmet_FAOXC2242046m  (mitochondria)
   Genes: ACADM or ACADS

318. Carnitine Transferase (reversible) (No1)
   (7Z,10Z,13Z,16Z)-docosatetraenoyl-CoA [mitochondria] + L-carnitine [mitochondria] + 0.00574384 prot_P23786 [extracellular] → CoA [mitochondria] + ocosatetraenoylcarnitine [mitochondria]
   Genes: CPT2

319. Palmitoyl Coenzyme A:L-Carnitine O-Palmitoyltransferase (arm)
   L-carnitine + palmitoleoyl-CoA → pmet_r0446  (mitochondria)
   Genes: CPT1A or CPT2

320. C161 Transport into the Mitochondria (reversible) (No1)
   (2E)-hexadecenoyl-CoA [mitochondria] + L-carnitine [mitochondria] + 0.00574384 prot_P23786 [extracellular] → CoA [mitochondria] + hexadecenoylcarnitine(9) [mitochondria]
   Genes: CPT2

321. C161 Transport into the Mitochondria (reversible), EC 2.3.1.21
   hexadecenoylcarnitine(9) [mitochondria] → hexadecenoylcarnitine(9) [cytosol]
   Genes: SLC25A20

322. C161 Transport into the Mitochondria, EC 2.3.1.21
   hexadecenoylcarnitine(9) [cytosol] → hexadecenoylcarnitine(9) [mitochondria]
   Genes: SLC25A20

323. C161 Transport into the Mitochondria (No1)
   CoA [mitochondria] + hexadecenoylcarnitine(9) [mitochondria] + 0.00574384 prot_P23786 [extracellular] → (2E)-hexadecenoyl-CoA [mitochondria] + L-carnitine [mitochondria]
   Genes: CPT2

324. Beta Oxidation Fatty Acid (arm)
   (2E)-hexadecenoyl-CoA + 4 CoA + 3 FAD + 4 H2O + 4 NAD+ → pmet_FAOXC161802m  (mitochondria)
   Genes: ACADM or ACADS

325. Trans-Hexadec-2-Enoyl Coenzyme A Reductase (reversible) (arm)
   (2E)-hexadecenoyl-CoA + H+ + NADPH → pmet_r0309_REV  (mitochondria)
   Genes: PECR or MECR

326. Transport of Octadecenoyl Coenzyme A into Mitochondrial Matrix (reversible) (No1)
   L-carnitine [mitochondria] + oleoyl-CoA [mitochondria] + 0.00574384 prot_P23786 [extracellular] → CoA [mitochondria] + octadecenoylcarnitine(5) [mitochondria]
   Genes: CPT2

327. C181 Transport into the Mitochondria (reversible), EC 2.3.1.21
   octadecenoylcarnitine(5) [mitochondria] → octadecenoylcarnitine(5) [cytosol]
   Genes: SLC25A20

328. C181 Transport into the Mitochondria, EC 2.3.1.21
   octadecenoylcarnitine(5) [cytosol] → octadecenoylcarnitine(5) [mitochondria]
   Genes: SLC25A20

329. Transport of Octadecenoyl Coenzyme A into Mitochondrial Matrix (No1)
   CoA [mitochondria] + octadecenoylcarnitine(5) [mitochondria] + 0.00574384 prot_P23786 [extracellular] → L-carnitine [mitochondria] + oleoyl-CoA [mitochondria]
   Genes: CPT2

330. Carnitine Transferase (reversible) (No1)
   (2E)-octadecenoyl-CoA [mitochondria] + L-carnitine [mitochondria] + 0.00574384 prot_P23786 [extracellular] → (9E)-octadecenoylcarnitine [mitochondria] + CoA [mitochondria]
   Genes: CPT2

331. Transport of (9E)-Octadecenoylcarnitine, Mitochondrial (reversible), EC 2.3.1.21
   (9E)-octadecenoylcarnitine [mitochondria] → (9E)-octadecenoylcarnitine [cytosol]
   Genes: SLC25A20

332. Transport of (9E)-Octadecenoylcarnitine, Mitochondrial, EC 2.3.1.21
   (9E)-octadecenoylcarnitine [cytosol] → (9E)-octadecenoylcarnitine [mitochondria]
   Genes: SLC25A20

333. Carnitine Transferase (No1)
   (9E)-octadecenoylcarnitine [mitochondria] + CoA [mitochondria] + 0.00574384 prot_P23786 [extracellular] → (2E)-octadecenoyl-CoA [mitochondria] + L-carnitine [mitochondria]
   Genes: CPT2

334. Beta Oxidation Fatty Acid (arm)
   (2E)-octadecenoyl-CoA + 5 CoA + 4 FAD + 5 H2O + 5 NAD+ → pmet_FAOXC1811601m  (mitochondria)
   Genes: ACADM or ACADS

335. Carnitine Transferase (reversible) (No1)
   (6Z,9Z)-octadecadienoyl-CoA [mitochondria] + L-carnitine [mitochondria] + 0.00574384 prot_P23786 [extracellular] → (6Z,9Z)-octadecadienoylcarnitine [mitochondria] + CoA [mitochondria]
   Genes: CPT2

336. Transport into the Mitochondria (Carnitine) (reversible), EC 4.4.1.5
   (6Z,9Z)-octadecadienoylcarnitine [mitochondria] → (6Z,9Z)-octadecadienoylcarnitine [cytosol]
   Genes: SLC25A20

337. Transport into the Mitochondria (Carnitine), EC 4.4.1.5
   (6Z,9Z)-octadecadienoylcarnitine [cytosol] → (6Z,9Z)-octadecadienoylcarnitine [mitochondria]
   Genes: SLC25A20

338. Carnitine Transferase (No1)
   (6Z,9Z)-octadecadienoylcarnitine [mitochondria] + CoA [mitochondria] + 0.00574384 prot_P23786 [extracellular] → (6Z,9Z)-octadecadienoyl-CoA [mitochondria] + L-carnitine [mitochondria]
   Genes: CPT2

339. Beta Oxidation of Fatty Acid (arm)
   (6Z,9Z)-octadecadienoyl-CoA + 5 CoA + 3 FAD + 5 H2O + 5 NAD+ → pmet_FAOXC18280m  (mitochondria)
   Genes: ACADM or ACADS